Cardiolipin Biosynthesis CL(14:1(11Z)/14:1(11Z)/20:1(13Z)/24:0) (SMP0008641, PW009499)

Organism: Saccharomyces cerevisiae
Category: Metabolite Pathway / Metabolic

Summary:
The biosynthesis of cardiolipin (CL) begins in the endoplasmic reticulum. Glycerone phosphate interacts with an NADPH resulting in the release of NADP and glycerol 3-phosphate. Glycerol 3-phosphate reacts with glycerol-3-phosphate O-acyltransferase resulting in the release of 1-acyl-sn-glycerol 3-phosphate (lysophosphatidic acid or LysoPA). The resulting compound reacts with an acyl-CoA via lysophosphatidate acyltransferase, resulting in the release of a phosphatidic acid (PA or 1,2-diacyl-sn-glycerol 3-phosphate). Phosphatidic acid is transported to the mitochondrial outer membrane. Once in, it gets transported into the mitochondrial inner membrane. The phosphatidic acid reacts with cytidine triphosphate through a phosphatidate cytidyltransferase resulting in the release of a CDP-diacylglycerol (CDP-DG). The resulting compound reacts with a glycerol 3-phosphate through a CDP-diacylglycerol-glycerol-3-phosphate 3-phosphatidyltransferase resulting in the release of cytidine monophosphate and phosphatidylglycerophosphate (PGP). PGP reacts with phosphatidylglycerophosphatase GEP4 resulting in the release of phosphatidylglycerol (PG). PG reacts with a CDP-DG through a cardiolipin synthase resulting in the release of CL and cytidine monophosphate. Cardiolipin remodelling begins with the removal of an acyl chain to form 1-monolysocardiolipin (1-MLCL) via the lipase Cld1p. This is followed by the enzyme Taz1p transferring an acyl chain from a phospholipid (e.g. phosphatidylcholine) to reform cardiolipin.

Reactions:
1. Hydrogen Ion + Glycerone phosphate + NADPH => NADP + Glycerol 3-phosphate
2. (2E)-Hexadecenoyl-CoA + Glycerol 3-phosphate => Coenzyme A + 1-palmitoylglycerol 3-phosphate; catalyst: Glycerol-3-phosphate O-acyltransferase (GPT2, SCT1)
3. Palmityl-CoA + 1-palmitoylglycerol 3-phosphate => Coenzyme A + PA(14:1(11Z)/14:1(11Z)); catalyst: oleoyl-CoA: lysophosphatidate acyltransferase (LOA1, ALE1, TGL4, SLC1, TGL5)
4. Transport: PA(14:1(11Z)/14:1(11Z)) [Mitochondrial Outer Membrane] => PA(14:1(11Z)/14:1(11Z)) [Inner Membrane]; transporter: Ups1/Mdm35p heterodimer (UPS1, MDM35)
5. Transport: PA(14:1(11Z)/14:1(11Z)) [Endoplasmic Reticulum] => PA(14:1(11Z)/14:1(11Z)) [Mitochondrial Outer Membrane]; transporter: ERMES COMPLEX (MMM1, MDM12, MDM10, MDM34)
6. Cytidine triphosphate + PA(14:1(11Z)/14:1(11Z)) + Hydrogen Ion => Pyrophosphate + CDP-DG(14:1(11Z)/14:1(11Z)); catalyst: Phosphatidate cytidylyltransferase (CDS1, TAM41); EC 2.7.7.41
7. CDP-DG(14:1(11Z)/14:1(11Z)) + Glycerol 3-phosphate => Cytidine monophosphate + PGP(16:0/16:0) + Hydrogen Ion; catalyst: CDP-diacylglycerol--glycerol-3-phosphate 3-phosphatidyltransferase (PGS1); EC 2.7.8.5
8. Water + PGP(16:0/16:0) => PG(16:0/16:0) + Phosphate; catalyst: Phosphatidylglycerophosphatase GEP4, mitochondrial (GEP4); EC 3.1.3.27
9. CDP-DG(20:1(13Z)/24:0) + PG(16:0/16:0) => Cytidine monophosphate + CL(14:1(11Z)/14:1(11Z)/20:1(13Z)/24:0) + Hydrogen Ion; catalyst: Cardiolipin synthase (CMP-forming) (CRD1); EC 2.7.8.41
10. CL(14:1(11Z)/14:1(11Z)/20:1(13Z)/24:0) => CL(14:1(11Z)/14:1(11Z)/20:1(13Z)/24:0) (the change is not specified)
11. CL(14:1(11Z)/14:1(11Z)/20:1(13Z)/24:0) => 1-MLCL(0:0/16:0/16:0/16:0); catalyst: lipase Cldp1 (CENPK1137D_3078)
12. 1-MLCL(0:0/16:0/16:0/16:0) => 2-MLCL(16:0/16:0/16:0/0:0)
13. 2-MLCL(16:0/16:0/16:0/0:0) => 2-MLCL(16:0/16:0/16:0/0:0) (the change is not specified)
14. 2-MLCL(16:0/16:0/16:0/0:0) => CL(14:1(11Z)/14:1(11Z)/20:1(13Z)/24:0); catalyst: transacylase Taz1p (CENPK1137D_1833)

Proteins:
Glycerol-3-phosphate O-acyltransferase 2 (GPT2, P36148); Glycerol-3-phosphate O-acyltransferase 1 (SCT1, P32784); acyl-CoA:lyso-phospholipid acyltransferase (ALE1, Q08548); Probable 1-acyl-sn-glycerol-3-phosphate acyltransferase (SLC1, P33333); Lipase 4 (TGL4, P36165); Lysophosphatidic acid:oleoyl-CoA acyltransferase 1 (LOA1, Q06508); Lipase 5 (TGL5, Q12043); CDP-diacylglycerol--glycerol-3-phosphate 3-phosphatidyltransferase (PGS1, P25578); Phosphatidate cytidylyltransferase, mitochondrial (TAM41, P53230); Phosphatidylglycerophosphatase GEP4, mitochondrial (GEP4, P38812); Protein UPS1, mitochondrial (UPS1, Q05776); Mitochondrial distribution and morphology protein 34 (MDM34, P53083); Phosphatidate cytidylyltransferase (CDS1, P38221); Mitochondrial distribution and morphology protein 35 (MDM35, O60200); Maintenance of mitochondrial morphology protein 1 (MMM1, P41800); Mitochondrial distribution and morphology protein 10 (MDM10, P18409); Mitochondrial distribution and morphology protein 12 (MDM12, Q92328); Cardiolipin synthase (CMP-forming) (CRD1, Q07560); lipase Cldp1 (CENPK1137D_3078, N1P9W4); transacylase Taz1p (CENPK1137D_1833, N1NWI7)

Metabolites:
(2E)-Hexadecenoyl-CoA; 1-MLCL(0:0/16:0/16:0/16:0); 1-palmitoylglycerol 3-phosphate; 2-MLCL(16:0/16:0/16:0/0:0); CDP-DG(14:1(11Z)/14:1(11Z)); CDP-DG(20:1(13Z)/24:0); CL(14:1(11Z)/14:1(11Z)/20:1(13Z)/24:0); Coenzyme A; Cytidine monophosphate; Cytidine triphosphate; Glycerol 3-phosphate; Glycerone phosphate; Hydrogen Ion; NADP; NADPH; PA(14:1(11Z)/14:1(11Z)); PG(16:0/16:0); PGP(16:0/16:0); Palmityl-CoA; Phosphate; Pyrophosphate; Water

References:
PMID 8196651, PMID 7961476, PMID 15210723, PMID 7476212, PMID 8789261, PMID 9169874, PMID 11544256, PMID 8196765, PMID 24374639, PMID 7608137, PMID 1332308, PMID 8972579, PMID 8203164